One subsystem of KBase model GCF_000730385.1, a genome-scale metabolic model of Alteromonas australica: 4 reactions and 4 genes.
The model file names no subsystems; reactions are grouped by the subsystem or pathway that their identifiers have in BiGG, VMH, KEGG or MetaCyc, so a group may be only a fragment of its pathway.

- APS + trdrd → AMP + H+ + Sulfite + trdox in the cytosol. AMP,sulfite:thioredoxin-disulfide oxidoreductase(adenosine-5'-phosphosulfate-forming) (EC 1.8.4.10), encoded by EP13_RS15590.
- HCN + H2S2O3 ⇌ H+ + Sulfite + Thiocyanate in the cytosol. thiosulfate:cyanide sulfurtranserase (EC 2.8.1.1), encoded by glpE.
- 3 H2O + 3 NADP + H2S ⇌ 3 NADPH + 3 H+ + Sulfite in the cytosol. hydrogen-sulfide:NADP+ oxidoreductase (EC 1.8.1.2, 1.8.2.2), encoded by cysI and EP13_RS15600.
- 3-phosphoadenylylsulfate + trdrd → Adenosine 3-5-bisphosphate + H+ + Sulfite + trdox in the cytosol. adenosine 3',5'-bisphosphate,sulfite:oxidized-thioredoxin oxidoreductase (3'-phosphoadenosine-5'-phosphosulfate -forming) (EC 1.8.4.8), encoded by EP13_RS15590.

Genes: EP13_RS15590, glpE, cysI, EP13_RS15600

Subsystem: Sulfur metabolism